1496.3125.PATRIC.KEGGprot.bhi (csbl/cdifficile_diet_interactions): Glyoxylate and dicarboxylate metabolism
Organism: an organism or community that the file does not name
9 reactions and 19 genes.
The model file names no subsystems; reactions are grouped by the subsystem or pathway that their identifiers have in BiGG, VMH, KEGG or MetaCyc, so a group may be only a fragment of its pathway.
Gene identifiers with a prefix, such as cdf:CD630_07290, appear to be sequence matches in KEGG and can belong to other species.

1. Aminomethyltransferase, EC 1.4.4.2, 1.8.1.4, 2.1.2.10
   NAD + Glycine + Tetrahydrofolate ⇌ NADH + CO2 + NH3 + 5-10-Methylenetetrahydrofolate  (cytosol)
   Genes: cdf:CD630_07290 or cdc:CD196_0040 or cdc:CD196_0669 or cdc:CD196_1581 or cdc:CD196_1580

2. Phosphoglycolate Phosphatase, Glyoxysomal, EC 3.1.3.18
   2-Phosphoglycolate + H2O → Phosphate + Glycolate  (cytosol)
   Genes: cdc:CD196_3397 or cdc:CD196_2412

3. (S)-2-Hydroxy-Acid Oxidase, EC 1.1.3.15
   O2 + Glycolate → Glyoxalate + H2O2  (cytosol)
   Genes: bts:Btus_1991 or cdf:CD630_11730

4. 2-Keto-4-Hydroxyglutaric Aldolase, EC 4.1.3.16, 4.1.3.42
   4-Hydroxy-2-oxoglutarate ⇌ Pyruvate + Glyoxalate  (cytosol)
   Genes: cdc:CD196_3441

5. (R)-Glycerate:NADP+ oxidoreductase, EC 1.1.1.60
   NADP + Glycerate ⇌ NADPH + Tartronate semialdehyde + H+  (cytosol)
   Genes: cdc:CD196_2655

6. 2-Hydroxy-3-Oxopropionate Reductase, EC 1.1.1.60
   NAD + Glycerate ⇌ NADH + H+ + Tartronate semialdehyde  (cytosol)
   Genes: cdc:CD196_2655

7. Oxalate Decarboxylase, EC 4.1.1.2
   Oxalate + H+ → CO2 + Formate  (cytosol)
   Genes: bbar:RHAL1_03023

8. Nad+ Oxidoreductase, EC 1.17.1.9, 1.2.1.2
   NAD + Formate → NADH + CO2  (cytosol)
   Genes: tos:Theos_1375 or colw:A3Q33_18170 or chv:CHELV3228_0140 or soh:D1869_01445 or laqu:R2C4_16760 or sfu:Sfum_3509

9. CAT, EC 1.11.1.21, 1.11.1.6
   2 H2O2 → 2 H2O + O2  (cytosol)
   Genes: rsa:RSal33209_0845